AGORA 1.03 Anaerotruncus colihominis DSM 17241: Terpenoid backbone biosynthesis
Organism: Anaerotruncus colihominis DSM 17241
11 reactions and 7 genes.

1. 1-deoxy-D-xylulose 5-phosphate synthase (DXPS), EC 2.2.1.7
   Glyceraldehyde 3-phosphate + H+ + pyruvate => CO2 + 1-deoxy-D-xylulose 5-phosphate  (cytosol)
   Genes: 445972.6.peg.2162

2. 1-deoxy-D-xylulose reductoisomerase, reversible (DXPRIr)
   1-deoxy-D-xylulose 5-phosphate + H+ + NADPH <=> 2-C-methyl-D-erythritol 4-phosphate + NADP+  (cytosol)
   Genes: 445972.6.peg.2048

3. 2-C-methyl-D-erythritol 4-phosphate cytidylyltransferase (MEPCT), EC 2.7.7.60
   2-C-methyl-D-erythritol 4-phosphate + CTP + H+ => 4-(cytidine 5-diphospho)-2-C-methyl-D-erythritol + Diphosphate  (cytosol)
   Genes: 445972.6.peg.2367

4. 4-(cytidine 5-diphospho)-2-C-methyl-D-erythritol kinase (CDPMEK), EC 2.7.1.148
   4-(cytidine 5-diphospho)-2-C-methyl-D-erythritol + ATP => 2-phospho-4-(cytidine 5-diphospho)-2-C-methyl-D-erythritol + ADP + H+  (cytosol)
   Genes: 445972.6.peg.2825

5. 2-C-methyl-D-erythritol 2,4-cyclodiphosphate synthase (MECDPS), EC 4.6.1.12
   2-phospho-4-(cytidine 5-diphospho)-2-C-methyl-D-erythritol => 2-C-methyl-D-erythritol 2,4-cyclodiphosphate + CMP  (cytosol)
   Genes: 445972.6.peg.2366

6. 2C-methyl-D-erythritol 2,4 cyclodiphosphate dehydratase (MECDPDH2)
   2-C-methyl-D-erythritol 2,4-cyclodiphosphate + NADH => 1-hydroxy-2-methyl-2-(E)-butenyl 4-diphosphate + H2O + NAD+  (cytosol)
   Genes: 445972.6.peg.2050

7. 1-hydroxy-2-methyl-2-(E)-butenyl 4-diphosphate reductase (dmpp) (DMPPS), EC 1.17.1.2
   1-hydroxy-2-methyl-2-(E)-butenyl 4-diphosphate + H+ + NADH => Dimethylallyl diphosphate + H2O + NAD+  (cytosol)

8. 1-hydroxy-2-methyl-2-(E)-butenyl 4-diphosphate reductase (ipdp) (IPDPS), EC 1.17.1.2
   1-hydroxy-2-methyl-2-(E)-butenyl 4-diphosphate + H+ + NADH => H2O + Isopentenyl diphosphate + NAD+  (cytosol)

9. geranylgeranyltranstransferase (GGTT), EC 2.5.1.81
   2-trans,6-trans,10-trans-geranylgeranyl diphosphate(3-) + Isopentenyl diphosphate => all-trans-Pentaprenyl diphosphate + Diphosphate  (cytosol)
   Genes: 445972.6.peg.2581

10. trans-pentaprenyltranstransferase (PPTT), EC 2.5.1.-
   Isopentenyl diphosphate + all-trans-Pentaprenyl diphosphate => all-trans-Hexaprenyl diphosphate + Diphosphate  (cytosol)
   Genes: 445972.6.peg.2581

11. trans-hexaprenyltranstransferase (HEXTT), EC 2.5.1.-
   all-trans-Hexaprenyl diphosphate + Isopentenyl diphosphate => all-trans-Heptaprenyl diphosphate + Diphosphate  (cytosol)
   Genes: 445972.6.peg.2581

Genes: 445972.6.peg.2825, 445972.6.peg.2048, 445972.6.peg.2162, 445972.6.peg.2581, 445972.6.peg.2050, 445972.6.peg.2366, 445972.6.peg.2367